# Metabolic pathways - Streptococcus pyogenes MGAS10394 (serotype M6) (part 2 of 4)
KEGG pathway spa01100
Organism: Streptococcus pyogenes MGAS10394 (serotype M6) (Prokaryotes > Bacteria > Bacilli > Streptococcus)
The steps and any description are KEGG's general ones. This genome's genes are matched to them by orthology.

Tetrahydrofolate biosynthesis, GTP => THF (module M00126, partly present):
(1) GTP <=> Formamidopyrimidine nucleoside triphosphate. GTP + H2O <=> Formamidopyrimidine nucleoside triphosphate (R00428, EC 3.5.4.16). Catalysed by GTP cyclohydrolase IA: M6_Spy0819.
(2) Formamidopyrimidine nucleoside triphosphate <=> 2,5-Diaminopyrimidine nucleoside triphosphate. Formamidopyrimidine nucleoside triphosphate + H2O <=> 2,5-Diaminopyrimidine nucleoside triphosphate + Formate (R05046, EC 3.5.4.16). Catalysed by GTP cyclohydrolase IA: M6_Spy0819.
(3) 2,5-Diaminopyrimidine nucleoside triphosphate <=> 2,5-Diamino-6-(5'-triphosphoryl-3',4'-trihydroxy-2'-oxopentyl)-amino-4-oxopyrimidine (R05048, EC 3.5.4.16). Catalysed by GTP cyclohydrolase IA: M6_Spy0819.
(4) 2,5-Diamino-6-(5'-triphosphoryl-3',4'-trihydroxy-2'-oxopentyl)-amino-4-oxopyrimidine <=> 7,8-Dihydroneopterin 3'-triphosphate. 7,8-Dihydroneopterin 3'-triphosphate + H2O <=> 2,5-Diamino-6-(5'-triphosphoryl-3',4'-trihydroxy-2'-oxopentyl)-amino-4-oxopyrimidine (R04639, EC 3.5.4.16). Catalysed by GTP cyclohydrolase IA: M6_Spy0819.
(5) 7,8-Dihydroneopterin 3'-triphosphate <=> Dihydroneopterin phosphate. Reaction R04638. No gene is listed for this step.
(6) Dihydroneopterin phosphate <=> 7,8-Dihydroneopterin. Reaction R04621. No gene is listed for this step.
(7) 7,8-Dihydroneopterin <=> 6-(Hydroxymethyl)-7,8-dihydropterin. 7,8-Dihydroneopterin <=> Glycolaldehyde + 6-(Hydroxymethyl)-7,8-dihydropterin (R03504, EC 4.1.2.25). Catalysed by 7,8-dihydroneopterin aldolase/epimerase/oxygenase: M6_Spy0821.
(8) 6-(Hydroxymethyl)-7,8-dihydropterin <=> 6-Hydroxymethyl-7,8-dihydropterin diphosphate. ATP + 6-(Hydroxymethyl)-7,8-dihydropterin <=> AMP + 6-Hydroxymethyl-7,8-dihydropterin diphosphate (R03503, EC 2.7.6.3). Catalysed by 2-amino-4-hydroxy-6-hydroxymethyldihydropteridine diphosphokinase: M6_Spy0822.
(9) From the product of step 7: 6-(Hydroxymethyl)-7,8-dihydropterin <=> Dihydropteroate. 6-(Hydroxymethyl)-7,8-dihydropterin + 4-Aminobenzoate <=> Dihydropteroate + H2O (R03066, EC 2.5.1.15). Catalysed by dihydropteroate synthase: M6_Spy0820.
(10) From the product of step 8: 6-Hydroxymethyl-7,8-dihydropterin diphosphate <=> Dihydropteroate. 6-Hydroxymethyl-7,8-dihydropterin diphosphate + 4-Aminobenzoate <=> Diphosphate + Dihydropteroate (R03067, EC 2.5.1.15). Catalysed by dihydropteroate synthase: M6_Spy0820.
(11) Dihydropteroate <=> Dihydrofolate. ATP + Dihydropteroate + L-Glutamate <=> ADP + Orthophosphate + Dihydrofolate (R02237, EC 6.3.2.12, 6.3.2.17). Catalysed by dihydrofolate synthase / folylpolyglutamate synthase: M6_Spy0645, M6_Spy0818.
(12) Dihydrofolate <=> Tetrahydrofolate. Tetrahydrofolate + NAD+ <=> Dihydrofolate + NADH + H+ (R00936, EC 1.5.1.3). Catalysed by dihydrofolate reductase: M6_Spy0706. Alternatively: Tetrahydrofolate + NADP+ <=> Dihydrofolate + NADPH + H+ (R00939, EC 1.5.1.3). Catalysed by dihydrofolate reductase: M6_Spy0706.

De novo pyrimidine biosynthesis, glutamine (+ PRPP) => UMP (module M00051, partly present):
(1) L-Glutamine <=> Carbamoyl phosphate. 2 ATP + L-Glutamine + HCO3- + H2O <=> 2 ADP + Orthophosphate + L-Glutamate + Carbamoyl phosphate (R00575, EC 6.3.5.5). Catalysed by carbamoyl-phosphate synthase large subunit: M6_Spy0662; carbamoyl-phosphate synthase small subunit: M6_Spy0660.
(2) Carbamoyl phosphate <=> N-Carbamoyl-L-aspartate. Carbamoyl phosphate + L-Aspartate <=> Orthophosphate + N-Carbamoyl-L-aspartate (R01397, EC 2.1.3.2). Catalysed by aspartate carbamoyltransferase catalytic subunit: M6_Spy0659.
(3) N-Carbamoyl-L-aspartate <=> (S)-Dihydroorotate. (S)-Dihydroorotate + H2O <=> N-Carbamoyl-L-aspartate (R01993, EC 3.5.2.3). Catalysed by dihydroorotase: M6_Spy0726.
(4) (S)-Dihydroorotate <=> Orotate. (S)-Dihydroorotate + Fumarate <=> Orotate + Succinate (R01867, EC 1.3.98.1). Catalysed by dihydroorotate dehydrogenase (fumarate): M6_Spy1191.
(5) Orotate + 5-Phospho-alpha-D-ribose 1-diphosphate <=> Orotidine 5'-phosphate. Orotidine 5'-phosphate + Diphosphate <=> Orotate + 5-Phospho-alpha-D-ribose 1-diphosphate (R01870, EC 2.4.2.10). Catalysed by orotate phosphoribosyltransferase: M6_Spy0721.
(6) Orotidine 5'-phosphate <=> UMP. Orotidine 5'-phosphate <=> UMP + CO2 (R00965, EC 4.1.1.23). Catalysed by orotidine-5'-phosphate decarboxylase: M6_Spy0720.

C5 isoprenoid biosynthesis, mevalonate pathway (module M00095, partly present):
(1) Acetyl-CoA <=> Acetoacetyl-CoA. 2 Acetyl-CoA <=> CoA + Acetoacetyl-CoA (R00238, EC 2.3.1.9). Catalysed by acetyl-CoA C-acetyltransferase: M6_Spy0166, M6_Spy0466, M6_Spy1390.
(2) Acetoacetyl-CoA + Acetyl-CoA <=> (S)-3-Hydroxy-3-methylglutaryl-CoA. (S)-3-Hydroxy-3-methylglutaryl-CoA + CoA <=> Acetyl-CoA + H2O + Acetoacetyl-CoA (R01978, EC 2.3.3.10). Catalysed by hydroxymethylglutaryl-CoA synthase: M6_Spy0704.
(3) (S)-3-Hydroxy-3-methylglutaryl-CoA <=> (R)-Mevalonate. Reaction R02082. No gene is listed for this step.
(4) (R)-Mevalonate <=> (R)-5-Phosphomevalonate. ATP + (R)-Mevalonate <=> ADP + (R)-5-Phosphomevalonate (R02245, EC 2.7.1.36). Catalysed by mevalonate kinase: M6_Spy0699.
(5) (R)-5-Phosphomevalonate <=> (R)-5-Diphosphomevalonate. ATP + (R)-5-Phosphomevalonate <=> ADP + (R)-5-Diphosphomevalonate (R03245, EC 2.7.4.2). Catalysed by phosphomevalonate kinase: M6_Spy0701.
(6) (R)-5-Diphosphomevalonate <=> Isopentenyl diphosphate. ATP + (R)-5-Diphosphomevalonate <=> ADP + Orthophosphate + Isopentenyl diphosphate + CO2 (R01121, EC 4.1.1.33). Catalysed by diphosphomevalonate decarboxylase: M6_Spy0700.
(7) Isopentenyl diphosphate <=> Dimethylallyl diphosphate (R01123, EC 5.3.3.2). Catalysed by isopentenyl-diphosphate Delta-isomerase: M6_Spy0702.

Pimeloyl-ACP biosynthesis, BioC-BioH pathway, malonyl-ACP => pimeloyl-ACP (module M00572, partly present):
(1) Malonyl-[acyl-carrier protein] <=> Malonyl-[acp] methyl ester. Reaction R09543. No gene is listed for this step.
(2) Malonyl-[acp] methyl ester <=> 3-Ketoglutaryl-[acp] methyl ester. Malonyl-[acp] methyl ester + Malonyl-[acyl-carrier protein] <=> 3-Ketoglutaryl-[acp] methyl ester + CO2 + Acyl-carrier protein (R10115, EC 2.3.1.179). Catalysed by 3-oxoacyl-[acyl-carrier-protein] synthase II: M6_Spy1483.
(3) 3-Ketoglutaryl-[acp] methyl ester <=> 3-Hydroxyglutaryl-[acp] methyl ester. 3-Ketoglutaryl-[acp] methyl ester + NADPH + H+ <=> 3-Hydroxyglutaryl-[acp] methyl ester + NADP+ (R10116, EC 1.1.1.100). Catalysed by 3-oxoacyl-[acyl-carrier protein] reductase: M6_Spy0383, M6_Spy1484.
(4) 3-Hydroxyglutaryl-[acp] methyl ester <=> Enoylglutaryl-[acp] methyl ester. 3-Hydroxyglutaryl-[acp] methyl ester <=> Enoylglutaryl-[acp] methyl ester + H2O (R10117, EC 4.2.1.59). Catalysed by 3-hydroxyacyl-[acyl-carrier-protein] dehydratase: M6_Spy1481.
(5) Enoylglutaryl-[acp] methyl ester <=> Glutaryl-[acp] methyl ester. Reaction R10118. No gene is listed for this step.
(6) Glutaryl-[acp] methyl ester <=> 3-Ketopimeloyl-[acp] methyl ester. Glutaryl-[acp] methyl ester + Malonyl-[acyl-carrier protein] <=> 3-Ketopimeloyl-[acp] methyl ester + CO2 + Acyl-carrier protein (R10119, EC 2.3.1.179). Catalysed by 3-oxoacyl-[acyl-carrier-protein] synthase II: M6_Spy1483.
(7) 3-Ketopimeloyl-[acp] methyl ester <=> 3-Hydroxypimeloyl-[acp] methyl ester. 3-Ketopimeloyl-[acp] methyl ester + NADPH + H+ <=> 3-Hydroxypimeloyl-[acp] methyl ester + NADP+ (R10120, EC 1.1.1.100). Catalysed by 3-oxoacyl-[acyl-carrier protein] reductase: M6_Spy0383, M6_Spy1484.
(8) 3-Hydroxypimeloyl-[acp] methyl ester <=> Enoylpimeloyl-[acp] methyl ester. 3-Hydroxypimeloyl-[acp] methyl ester <=> Enoylpimeloyl-[acp] methyl ester + H2O (R10121, EC 4.2.1.59). Catalysed by 3-hydroxyacyl-[acyl-carrier-protein] dehydratase: M6_Spy1481.
(9) Enoylpimeloyl-[acp] methyl ester <=> Pimeloyl-[acyl-carrier protein] methyl ester. Reaction R10122. No gene is listed for this step.
(10) Pimeloyl-[acyl-carrier protein] methyl ester <=> Pimeloyl-[acyl-carrier protein]. Reaction R09725. No gene is listed for this step.

Guanine ribonucleotide biosynthesis, IMP => GDP,GTP (module M00050, partly present):
(1) IMP <=> Xanthosine 5'-phosphate. IMP + NAD+ + H2O <=> Xanthosine 5'-phosphate + NADH + H+ (R01130, EC 1.1.1.205). Catalysed by IMP dehydrogenase: M6_Spy1875.
(2) Xanthosine 5'-phosphate <=> GMP. ATP + Xanthosine 5'-phosphate + Ammonia <=> AMP + Diphosphate + GMP (R01230, EC 6.3.5.2). Catalysed by GMP synthase (glutamine-hydrolysing): M6_Spy0908. Alternatively: ATP + Xanthosine 5'-phosphate + L-Glutamine + H2O <=> AMP + Diphosphate + GMP + L-Glutamate (R01231, EC 6.3.5.2). Catalysed by GMP synthase (glutamine-hydrolysing): M6_Spy0908.
(3) GMP <=> GDP. ATP + GMP <=> ADP + GDP (R00332, EC 2.7.4.8). Catalysed by guanylate kinase: M6_Spy1387.
(4) GDP <=> GTP. Reaction R00330. No gene is listed for this step.

Deoxyribonucleotide biosynthesis, ADP/GDP/CDP/UDP => dATP/dGTP/dCTP/dUTP (module M00053, partly present):
(1) ADP <=> dADP. dADP + Thioredoxin disulfide + H2O <=> Thioredoxin + ADP (R02017, EC 1.17.4.1). Catalysed by ribonucleoside-diphosphate reductase alpha chain: M6_Spy0374, M6_Spy1097; ribonucleoside-diphosphate reductase beta chain: M6_Spy0372, M6_Spy1098.
(2) dADP <=> dATP. Reaction R01137. No gene is listed for this step.
(3) New starting compound: GDP <=> dGDP. dGDP + Thioredoxin disulfide + H2O <=> GDP + Thioredoxin (R02019, EC 1.17.4.1). Catalysed by ribonucleoside-diphosphate reductase alpha chain: M6_Spy0374, M6_Spy1097; ribonucleoside-diphosphate reductase beta chain: M6_Spy0372, M6_Spy1098.
(4) dGDP <=> dGTP. Reaction R01857. No gene is listed for this step.
(5) New starting compound: CDP <=> dCDP. dCDP + Thioredoxin disulfide + H2O <=> Thioredoxin + CDP (R02024, EC 1.17.4.1). Catalysed by ribonucleoside-diphosphate reductase alpha chain: M6_Spy0374, M6_Spy1097; ribonucleoside-diphosphate reductase beta chain: M6_Spy0372, M6_Spy1098.
(6) dCDP <=> dCTP. Reaction R02326. No gene is listed for this step.
(7) New starting compound: UDP <=> dUDP. dUDP + Thioredoxin disulfide + H2O <=> Thioredoxin + UDP (R02018, EC 1.17.4.1). Catalysed by ribonucleoside-diphosphate reductase alpha chain: M6_Spy0374, M6_Spy1097; ribonucleoside-diphosphate reductase beta chain: M6_Spy0372, M6_Spy1098.
(8) dUDP <=> dUTP. Reaction R02331. No gene is listed for this step.

Semi-phosphorylative Entner-Doudoroff pathway, gluconate => glycerate-3P (module M00308, partly present):
(1) D-Gluconic acid <=> 2-Dehydro-3-deoxy-D-gluconate. Reaction R01538. No gene is listed for this step.
(2) 2-Dehydro-3-deoxy-D-gluconate <=> 2-Dehydro-3-deoxy-6-phospho-D-gluconate. ATP + 2-Dehydro-3-deoxy-D-gluconate <=> ADP + 2-Dehydro-3-deoxy-6-phospho-D-gluconate (R01541, EC 2.7.1.45). Catalysed by 2-dehydro-3-deoxygluconokinase: M6_Spy0547.
(3) 2-Dehydro-3-deoxy-6-phospho-D-gluconate <=> D-Glyceraldehyde 3-phosphate + Pyruvate (R05605, EC 4.1.2.14). Catalysed by 2-dehydro-3-deoxyphosphogluconate aldolase / (4S)-4-hydroxy-2-oxoglutarate aldolase: M6_Spy0548.
(4) D-Glyceraldehyde 3-phosphate <=> 3-Phospho-D-glyceroyl phosphate. Reaction R01061 (M6_Spy0265), as in step 6 of module M00001.
(5) 3-Phospho-D-glyceroyl phosphate <=> 3-Phospho-D-glycerate. Reaction R01512 (M6_Spy1610), as in step 7 of module M00001.

Pyrimidine deoxyribonucleotide biosynthesis, UDP => dTTP (module M00938, partly present):
(1) UDP <=> dUDP. Reaction R02018 (M6_Spy0374, M6_Spy1097, M6_Spy0372, M6_Spy1098), as in step 7 of module M00053.
(2) dUDP <=> dUTP. Reaction R02331. No gene is listed for this step.
(3) dUTP <=> dUMP. dUTP + H2O <=> dUMP + Diphosphate (R02100, EC 3.6.1.23). Catalysed by dUTP diphosphatase: M6_Spy0230.
(4) dUMP <=> dTMP. dUMP + 5,10-Methylenetetrahydrofolate <=> Dihydrofolate + dTMP (R02101, EC 2.1.1.45). Catalysed by thymidylate synthase: M6_Spy0705.
(5) dTMP <=> dTDP. ATP + dTMP <=> ADP + dTDP (R02094, EC 2.7.4.9). Catalysed by dTMP kinase: M6_Spy0356.
(6) dTDP <=> dTTP. Reaction R02093. No gene is listed for this step.

Adenine ribonucleotide biosynthesis, IMP => ADP,ATP (module M00049, partly present):
(1) IMP <=> N6-(1,2-Dicarboxyethyl)-AMP. GTP + IMP + L-Aspartate <=> GDP + Orthophosphate + N6-(1,2-Dicarboxyethyl)-AMP (R01135, EC 6.3.4.4). Catalysed by adenylosuccinate synthase: M6_Spy0183.
(2) N6-(1,2-Dicarboxyethyl)-AMP <=> AMP. N6-(1,2-Dicarboxyethyl)-AMP <=> Fumarate + AMP (R01083, EC 4.3.2.2). Catalysed by adenylosuccinate lyase: M6_Spy0082.
(3) AMP <=> ADP. ATP + AMP <=> 2 ADP (R00127, EC 2.7.4.3). Catalysed by adenylate kinase: M6_Spy0114.
(4) ADP <=> ATP. Reaction R00331. No gene is listed for this step.

Pyrimidine ribonucleotide biosynthesis, UMP => UDP/UTP,CDP/CTP (module M00052, partly present):
(1) UMP <=> UDP. ATP + UMP <=> ADP + UDP (R00158, EC 2.7.4.22). Catalysed by uridylate kinase: M6_Spy0404.
(2) UDP <=> UTP. Reaction R00156. No gene is listed for this step.
(3) UTP <=> CTP. ATP + UTP + Ammonia <=> ADP + Orthophosphate + CTP (R00571, EC 6.3.4.2). Catalysed by CTP synthase: M6_Spy1618. Alternatively: ATP + UTP + L-Glutamine + H2O <=> ADP + Orthophosphate + CTP + L-Glutamate (R00573, EC 6.3.4.2). Catalysed by CTP synthase: M6_Spy1618.
(4) CTP <=> CDP. Reaction R00570. No gene is listed for this step.

NAD biosynthesis, aspartate => quinolinate => NAD (module M00115, partly present):
(1) L-Aspartate <=> Iminoaspartate. Reaction R00481 or R07410 or R07407. No gene is listed for this step.
(2) Iminoaspartate <=> Quinolinate. Reaction R04292. No gene is listed for this step.
(3) Quinolinate <=> Nicotinate D-ribonucleotide. Nicotinate D-ribonucleotide + Diphosphate + CO2 <=> Quinolinate + 5-Phospho-alpha-D-ribose 1-diphosphate (R03348, EC 2.4.2.19). Catalysed by nicotinate-nucleotide pyrophosphorylase (carboxylating): M6_Spy1061.
(4) Nicotinate D-ribonucleotide <=> Deamino-NAD+. ATP + Nicotinate D-ribonucleotide <=> Diphosphate + Deamino-NAD+ (R03005, EC 2.7.7.18). Catalysed by nicotinate-nucleotide adenylyltransferase: M6_Spy0291.
(5) Deamino-NAD+ <=> NAD+. ATP + Deamino-NAD+ + Ammonia <=> AMP + Diphosphate + NAD+ (R00189, EC 6.3.1.5). Catalysed by NAD+ synthase: M6_Spy1403.

Cysteine biosynthesis, methionine => cysteine (module M00609, partly present):
(1) L-Methionine <=> S-Adenosyl-L-methionine. Orthophosphate + Diphosphate + S-Adenosyl-L-methionine <=> ATP + L-Methionine + H2O (R00177, EC 2.5.1.6). Catalysed by S-adenosylmethionine synthetase: M6_Spy0479, M6_Spy1082, M6_Spy1147.
(2) S-Adenosyl-L-methionine <=> S-Adenosyl-L-homocysteine. Reaction R10404. No gene is listed for this step.
(3) S-Adenosyl-L-homocysteine <=> S-Ribosyl-L-homocysteine. S-Adenosyl-L-homocysteine + H2O <=> S-Ribosyl-L-homocysteine + Adenine (R00194, EC 3.2.2.9). Catalysed by adenosylhomocysteine nucleosidase: M6_Spy0389.
(4) S-Ribosyl-L-homocysteine <=> L-Homocysteine. S-Ribosyl-L-homocysteine <=> (S)-4,5-Dihydroxypentane-2,3-dione + L-Homocysteine (R01291, EC 4.4.1.21). Catalysed by S-ribosylhomocysteine lyase: M6_Spy1395.
(5) L-Homocysteine <=> L-Cystathionine. Reaction R10305. No gene is listed for this step.
(6) L-Cystathionine <=> L-Cysteine. Reaction R01001. No gene is listed for this step.

Ornithine-ammonia cycle (module M00978, partly present):
(1) Ammonia <=> L-Glutamine. ATP + L-Glutamate + Ammonia <=> ADP + Orthophosphate + L-Glutamine (R00253, EC 6.3.1.2). Catalysed by glutamine synthetase: M6_Spy1607.
(2) L-Glutamine <=> Carbamoyl phosphate. Reaction R00575 (M6_Spy0662, M6_Spy0660), as in step 1 of module M00051.
(3) Carbamoyl phosphate <=> L-Citrulline. Carbamoyl phosphate + L-Ornithine <=> Orthophosphate + L-Citrulline (R01398, EC 2.1.3.3). Catalysed by ornithine carbamoyltransferase: M6_Spy1294.
(4) L-Citrulline <=> N-(L-Arginino)succinate. Reaction R01954. No gene is listed for this step.
(5) N-(L-Arginino)succinate <=> L-Arginine. Reaction R01086. No gene is listed for this step.
(6) L-Arginine <=> CO2 + Ammonia. Reaction R13308. No gene is listed for this step.

Glycogen degradation, glycogen => glucose-6P (module M00855, partly present):
(1) Starch <=> D-Glucose 1-phosphate. Starch + Orthophosphate <=> Amylose + D-Glucose 1-phosphate (R02111, EC 2.4.1.1). Catalysed by glycogen phosphorylase: M6_Spy1029; 4-alpha-glucanotransferase: M6_Spy1030.
(2) D-Glucose 1-phosphate <=> D-Glucose 6-phosphate (R08639, EC 5.4.2.2). Catalysed by phosphoglucomutase: M6_Spy0927.

Guanine ribonucleotide degradation, GMP => Urate (module M00959, partly present):
(1) GMP <=> Guanosine. GMP + H2O <=> Guanosine + Orthophosphate (R01227, EC 3.1.3.5). Catalysed by 5'-nucleotidase: M6_Spy0695.
(2) Guanosine <=> Guanine. Guanosine + Orthophosphate <=> Guanine + alpha-D-Ribose 1-phosphate (R02147, EC 2.4.2.1). Catalysed by purine-nucleoside phosphorylase: M6_Spy0715; purine-nucleoside phosphorylase: M6_Spy0716.
(3) Guanine <=> Xanthine. Reaction R01676. No gene is listed for this step.
(4) Xanthine <=> Urate. Reaction R02103 or R02107. No gene is listed for this step.

Further reactions:
  3-Oxohexanoyl-CoA <=> Butanoyl-CoA + Acetyl-CoA. Acetyl-CoA + Butanoyl-CoA <=> CoA + 3-Oxohexanoyl-CoA (R01177, EC 2.3.1.9). Catalysed by acetyl-CoA C-acetyltransferase: M6_Spy0166, M6_Spy0466, M6_Spy1390.
  3-Oxopropanoate <=> 3-Hydroxypropanoate. 3-Hydroxypropanoate + NADP+ <=> 3-Oxopropanoate + NADPH + H+ (R09289, EC 1.1.1.-). Catalysed by 3-hydroxy acid dehydrogenase / malonic semialdehyde reductase: M6_Spy0849.
  Catechol <=> 2-Hydroxymuconate semialdehyde. Catechol + Oxygen <=> 2-Hydroxymuconate semialdehyde (R00816, EC 1.13.11.2). Catalysed by catechol 2,3-dioxygenase: M6_Spy1786.
  2-Hydroxymuconate <=> gamma-Oxalocrotonate (R03966, EC 5.3.2.6). Catalysed by 4-oxalocrotonate tautomerase: M6_Spy0857.
  Acetaldehyde <=> Acetyl-CoA. Acetaldehyde + CoA + NAD+ <=> Acetyl-CoA + NADH + H+ (R00228, EC 1.2.1.10). Catalysed by acetaldehyde dehydrogenase / alcohol dehydrogenase: M6_Spy0088.
  4-Methylcatechol <=> 2-Hydroxy-5-methyl-cis,cis-muconic semialdehyde. 4-Methylcatechol + Oxygen <=> 2-Hydroxy-5-methyl-cis,cis-muconic semialdehyde (R05295, EC 1.13.11.2). Catalysed by catechol 2,3-dioxygenase: M6_Spy1786.
  2-Hydroxy-5-methyl-cis,cis-muconate <=> 2-Oxo-5-methyl-cis-muconate (R05389, EC 5.3.2.6). Catalysed by 4-oxalocrotonate tautomerase: M6_Spy0857.
  Phosphoenolpyruvate <=> Oxaloacetate. Orthophosphate + Oxaloacetate <=> H2O + Phosphoenolpyruvate + CO2 (R00345, EC 4.1.1.31). Catalysed by phosphoenolpyruvate carboxylase: M6_Spy0526.
  D-Erythrose 4-phosphate + Glycerone phosphate <=> Sedoheptulose 1,7-bisphosphate. Sedoheptulose 1,7-bisphosphate <=> Glycerone phosphate + D-Erythrose 4-phosphate (R01829, EC 4.1.2.13). Catalysed by fructose-bisphosphate aldolase, class II: M6_Spy1616.
  5'-Methylthioadenosine <=> 5-Methylthio-D-ribose. 5'-Methylthioadenosine + H2O <=> Adenine + 5-Methylthio-D-ribose (R01401, EC 3.2.2.9). Catalysed by adenosylhomocysteine nucleosidase: M6_Spy0389.
  3-Methyl-2-oxobutanoic acid <=> L-Valine. L-Valine + 2-Oxoglutarate <=> 3-Methyl-2-oxobutanoic acid + L-Glutamate (R01214, EC 2.6.1.42). Catalysed by branched-chain amino acid aminotransferase: M6_Spy0730.
  (S)-3-Methyl-2-oxopentanoic acid <=> L-Isoleucine. L-Isoleucine + 2-Oxoglutarate <=> (S)-3-Methyl-2-oxopentanoic acid + L-Glutamate (R02199, EC 2.6.1.42). Catalysed by branched-chain amino acid aminotransferase: M6_Spy0730.
  5-Oxopentanoate <=> Glutarate. 5-Oxopentanoate + NAD+ + H2O <=> Glutarate + NADH + H+ (R02401, EC 1.2.1.20). Catalysed by succinate-semialdehyde dehydrogenase / glutarate-semialdehyde dehydrogenase: M6_Spy0807.
  D-Glycerate <=> 2-Phospho-D-glycerate. D-Glycerate + ATP <=> 2-Phospho-D-glycerate + ADP (R08572, EC 2.7.1.165). Catalysed by glycerate 2-kinase: M6_Spy1628.
  alpha-D-Glucose 6-phosphate <=> beta-D-Glucose 6-phosphate (R02739, EC 5.3.1.9). Catalysed by glucose-6-phosphate isomerase: M6_Spy0219.
  L-Glutamate <=> L-Glutamyl-tRNA(Glu). tRNA(Glu) + L-Glutamate + ATP <=> L-Glutamyl-tRNA(Glu) + Diphosphate + AMP (R05578, EC 6.1.1.24). Catalysed by nondiscriminating glutamyl-tRNA synthetase: M6_Spy0234.
  Glycine <=> Ammonia. Glycine + Tetrahydrofolate + NAD+ <=> 5,10-Methylenetetrahydrofolate + Ammonia + CO2 + NADH + H+ (R01221, EC 1.4.1.27). Catalysed by dihydrolipoyl dehydrogenase: M6_Spy0779.
  Uridine <=> alpha-D-Ribose 1-phosphate. Uridine + Orthophosphate <=> Uracil + alpha-D-Ribose 1-phosphate (R01876, EC 2.4.2.3). Catalysed by uridine phosphorylase: M6_Spy1599.
  5-Amino-6-(5'-phospho-D-ribitylamino)uracil <=> 5-Amino-6-(1-D-ribitylamino)uracil. 5-Amino-6-(5'-phospho-D-ribitylamino)uracil + H2O <=> 5-Amino-6-(1-D-ribitylamino)uracil + Orthophosphate (R07280, EC 3.1.3.104). Catalysed by 5-amino-6-(5-phospho-D-ribitylamino)uracil phosphatase: M6_Spy1472.
  Riboflavin <=> FMN. ATP + Riboflavin <=> ADP + FMN (R00549, EC 2.7.1.26). Catalysed by riboflavin kinase / FMN adenylyltransferase: M6_Spy0950.
  FMN <=> FAD. ATP + FMN <=> Diphosphate + FAD (R00161, EC 2.7.7.2). Catalysed by riboflavin kinase / FMN adenylyltransferase: M6_Spy0950.
  Adenylyl-[sulfur-carrier protein] <=> Thiocarboxy-[sulfur-carrier protein]. [Enzyme]-S-sulfanylcysteine + Adenylyl-[sulfur-carrier protein] + Reduced acceptor <=> AMP + Thiocarboxy-[sulfur-carrier protein] + [Enzyme]-cysteine + Acceptor (R07461, EC 2.8.1.4). Catalysed by tRNA uracil 4-sulfurtransferase: M6_Spy0648.
  UDP-glucose <=> UDP-glucuronate. UDP-glucose + H2O + 2 NAD+ <=> UDP-glucuronate + 2 NADH + 2 H+ (R00286, EC 1.1.1.22). Catalysed by UDPglucose 6-dehydrogenase: M6_Spy0483, M6_Spy1870.
  L-Cystathionine <=> L-Homocysteine. L-Cystathionine + H2O <=> L-Homocysteine + Ammonia + Pyruvate (R01286, EC 4.4.1.13). Catalysed by cysteine-S-conjugate beta-lyase: M6_Spy0192.
  L-Leucine <=> 4-Methyl-2-oxopentanoate. L-Leucine + 2-Oxoglutarate <=> 4-Methyl-2-oxopentanoate + L-Glutamate (R01090, EC 2.6.1.42). Catalysed by branched-chain amino acid aminotransferase: M6_Spy0730.
  Enzyme N6-(dihydrolipoyl)lysine <=> Enzyme N6-(lipoyl)lysine. Enzyme N6-(dihydrolipoyl)lysine + NAD+ <=> Enzyme N6-(lipoyl)lysine + NADH + H+ (R07618, EC 1.8.1.4). Catalysed by dihydrolipoyl dehydrogenase: M6_Spy0779.
  D-Fructose 6-phosphate <=> D-Mannose 6-phosphate. D-Mannose 6-phosphate <=> D-Fructose 6-phosphate (R00772, EC 5.3.1.8). Catalysed by mannose-6-phosphate isomerase: M6_Spy1528.
  Pyruvate <=> L-Alanine. L-Alanine + 2-Oxoglutarate <=> Pyruvate + L-Glutamate (R00258, EC 2.6.1.2). Catalysed by alanine-synthesizing transaminase: M6_Spy1506.
  Anthraniloyl-CoA <=> 2-Methylquinolin-4-ol. Anthraniloyl-CoA + 2 Malonyl-CoA <=> 2-Methylquinolin-4-ol + 3 CO2 + 3 CoA (R12049, EC 2.3.1.-). Catalysed by acyl carrier protein: M6_Spy0070, M6_Spy1487.
  2-Dehydropantoate <=> (R)-Pantoate. (R)-Pantoate + NADP+ <=> 2-Dehydropantoate + NADPH + H+ (R02472, EC 1.1.1.169). Catalysed by 2-dehydropantoate 2-reductase: M6_Spy0678.
  D-Glyceraldehyde 3-phosphate <=> 3-Phospho-D-glycerate. D-Glyceraldehyde 3-phosphate + NADP+ + H2O <=> 3-Phospho-D-glycerate + NADPH + H+ (R01058, EC 1.2.1.9). Catalysed by glyceraldehyde-3-phosphate dehydrogenase (NADP+): M6_Spy1093.
  IMP <=> Inosine. IMP + H2O <=> Inosine + Orthophosphate (R01126, EC 3.1.3.5). Catalysed by 5'-nucleotidase: M6_Spy0695.
  AMP <=> Adenosine. AMP + H2O <=> Adenosine + Orthophosphate (R00183, EC 3.1.3.5). Catalysed by 5'-nucleotidase: M6_Spy0695.
  Inosine <=> Hypoxanthine. Inosine + Orthophosphate <=> Hypoxanthine + alpha-D-Ribose 1-phosphate (R01863, EC 2.4.2.1). Catalysed by purine-nucleoside phosphorylase: M6_Spy0715; purine-nucleoside phosphorylase: M6_Spy0716.
  Thiamin monophosphate <=> Thiamine. Thiamin monophosphate + H2O <=> Thiamine + Orthophosphate (R02135, EC 3.1.3.100). Catalysed by ribosome biogenesis GTPase / thiamine phosphate phosphatase: M6_Spy0255.
  Thiamine <=> Thiamin diphosphate. ATP + Thiamine <=> AMP + Thiamin diphosphate (R00619, EC 2.7.6.2). Catalysed by thiamine pyrophosphokinase: M6_Spy0257.
  Coenzyme F420-0 <=> Coenzyme F420-1. Coenzyme F420-0 + GTP + L-Glutamate <=> Coenzyme F420-1 + GDP + Orthophosphate (R09399, EC 6.3.2.31). Catalysed by coenzyme F420-0:L-glutamate ligase / coenzyme F420-1:gamma-L-glutamate ligase: M6_Spy0477.
  Coenzyme F420-1 <=> Coenzyme F420. Coenzyme F420-1 + GTP + L-Glutamate <=> Coenzyme F420 + GDP + Orthophosphate (R09400, EC 6.3.2.34). Catalysed by coenzyme F420-0:L-glutamate ligase / coenzyme F420-1:gamma-L-glutamate ligase: M6_Spy0477.
  Chorismate <=> Anthranilate. Chorismate + Ammonia <=> Anthranilate + Pyruvate + H2O (R00985, EC 4.1.3.27). Catalysed by anthranilate synthase component II: M6_Spy1704.
  Chorismate <=> Anthranilate. Chorismate + L-Glutamine <=> Anthranilate + Pyruvate + L-Glutamate (R00986, EC 4.1.3.27). Catalysed by anthranilate synthase component II: M6_Spy1704.
  (GalNAc)2 (GlcA)1 (S)1 <=> DWA-2. G13043 + H2O <=> DWA-2 + N-Acetylgalactosamine (R07824, EC 3.2.1.35). Catalysed by hyaluronoglucosaminidase: M6_Spy1332, M6_Spy1550.
  Acetoacetate <=> (R)-3-Hydroxybutanoate. (R)-3-Hydroxybutanoate + NAD+ <=> Acetoacetate + NADH + H+ (R01361, EC 1.1.1.30). Catalysed by 3-hydroxybutyrate dehydrogenase: M6_Spy1393.
  L-Serine <=> Pyruvate. L-Serine <=> Pyruvate + Ammonia (R00220, EC 4.3.1.17). Catalysed by L-serine dehydratase: M6_Spy1858, M6_Spy1859.
  Decaprenol phosphate + UDP-N-acetyl-D-glucosamine <=> GlcNAc-pyrophosphoryldecaprenol. UDP-N-acetyl-D-glucosamine + Decaprenol phosphate <=> UMP + GlcNAc-pyrophosphoryldecaprenol (R12075, EC 2.7.8.35). Catalysed by UDP-GlcNAc:undecaprenyl-phosphate/decaprenyl-phosphate GlcNAc-1-phosphate transferase: M6_Spy0272.
  S-Adenosyl-L-methionine <=> S-Adenosyl-L-homocysteine. S-Adenosyl-L-methionine + DNA cytosine <=> S-Adenosyl-L-homocysteine + 5-Methylcytosine in DNA (R04858, EC 2.1.1.37). Catalysed by DNA (cytosine-5)-methyltransferase 1: M6_Spy1143, M6_Spy1160.
  1D-myo-Inositol 3-phosphate <=> myo-Inositol. 1D-myo-Inositol 3-phosphate + H2O <=> myo-Inositol + Orthophosphate (R01187, EC 3.1.3.25). Catalysed by myo-inositol-1(or 4)-monophosphatase: M6_Spy0947.
  Dihydrolipoylprotein <=> Lipoylprotein. Dihydrolipoylprotein + NAD+ <=> Lipoylprotein + NADH + H+ (R03815, EC 1.8.1.4). Catalysed by dihydrolipoyl dehydrogenase: M6_Spy0779.
  1-Acyl-sn-glycerol 3-phosphate <=> Phosphatidate. Phosphatidate + CoA <=> 1-Acyl-sn-glycerol 3-phosphate + Acyl-CoA (R02241, EC 2.3.1.51). Catalysed by 1-acyl-sn-glycerol-3-phosphate acyltransferase: M6_Spy1177.
  (S)-1-Pyrroline-5-carboxylate <=> L-Proline. L-Proline + NAD+ <=> (S)-1-Pyrroline-5-carboxylate + NADH + H+ (R01248, EC 1.5.1.2). Catalysed by pyrroline-5-carboxylate reductase: M6_Spy0144.
  Chorismate <=> Prephenate (R01715, EC 5.4.99.5). Catalysed by chorismate mutase: M6_Spy0569.
  Succinate semialdehyde <=> Succinate. Succinate semialdehyde + NAD+ + H2O <=> Succinate + NADH + H+ (R00713, EC 1.2.1.16). Catalysed by succinate-semialdehyde dehydrogenase / glutarate-semialdehyde dehydrogenase: M6_Spy0807.
  Succinate semialdehyde <=> Succinate. Succinate semialdehyde + NADP+ + H2O <=> Succinate + NADPH + H+ (R00714, EC 1.2.1.16, 1.2.1.79). Catalysed by succinate-semialdehyde dehydrogenase / glutarate-semialdehyde dehydrogenase: M6_Spy0807.
